Carbohydrate Metabolism in an organism or community that the file does not name
Subsystem of 867 (emmaatlls/git_repository_emma), a genome-scale metabolic model of an organism or community that the file does not name. It holds 3 reactions and 3 genes.
The model file names no subsystems; reactions are grouped by the subsystem or pathway that their identifiers have in BiGG, VMH, KEGG or MetaCyc, so a group may be only a fragment of its pathway.

- ATP + D-Gluconate -> 6-Phospho-D-gluconate + ADP + H+ in the cytosol. Gluconokinase, encoded by NKCLLO_04477.
- Alpha D-glucose <-> D-Glucose in the cytosol. Aldose 1-epimerase (EC 5.1.3.3), encoded by NKCLLO_03084. MetaNetX MNXR137960.
- 2 H+ + NADH + O2 + Salicylate -> Catechol + CO2 + H2O + NAD+ in the cytosol. Salicylate NADH oxygen oxidoreductase 1-hydroxylating, encoded by NKCLLO_00970.